One subsystem of AGORA2 Enterococcus faecalis M7, a genome-scale metabolic model of Enterococcus faecalis M7, version 2.01: 7 reactions and 6 genes.

1. 3-Hydroxykynurenamine Decarboxy-Lyase, EC 1.1.1.59
   3-hydroxy-L-kynurenine + H+ => 3-Hydroxykynurenamine + CO2  (cytosol)
   Genes: WP_002413445.1

2. Acetyl Coenzyme A C-Acetyltransferase, EC 2.3.1.9
   2 Acetyl-CoA <=> Acetoacetyl-CoA + CoA  (cytosol)
   Genes: WP_002380235.1

3. 7,8-dihydro-7,8-dihydroxykynurenate:NAD+ oxidoreductase
   7,8-Dihydro-7,8-dihydroxykynurenate + NAD+ <=> 7,8-Dihydroxykynurenate + NADH  (cytosol)
   Genes: WP_002413604.1

4. 5-(2-Formylethyl)-4,6-dihydroxypicolinate: NADP+ Oxidoreductase
   5-(beta-Formylethyl)-4,6-dihydroxypicolinate + H2O + NADP+ <=> 5-(beta-Carboxyethyl)-4,6-dihydroxypicolinate + 2 H+ + NADPH  (cytosol)
   Genes: EFM7_RS12115 or WP_002381968.1

5. 5-(2-Formylethyl)-4,6-dihydroxypicolinate: NAD+ Oxidoreductase
   5-(beta-Formylethyl)-4,6-dihydroxypicolinate + H2O + NAD+ <=> 5-(beta-Carboxyethyl)-4,6-dihydroxypicolinate + 2 H+ + NADH  (cytosol)
   Genes: EFM7_RS12115 or WP_002381968.1

6. 3-Hydroxyanthranilate carboxylyase
   3-hydroxyanthranilate <=> 2-Aminophenol + CO2  (cytosol)
   Genes: WP_002413445.1

7. Catalase, EC 1.11.1.6
   2 3-hydroxyanthranilate + 4 O2 => Cinnavalininate + 2 Hydrogen peroxide + 4 H+ + 2 superoxide  (cytosol)
   Genes: EFM7_RS12835

Subsystem: Tryptophan metabolism